SRR9220161.asm1 (Gibbons-Lab/2021_microbiome_course_data): Histidine metabolism
Organism: an organism or community that the file does not name
15 reactions and 14 genes.
The model file names no subsystems; reactions are grouped by the subsystem or pathway that their identifiers have in BiGG, VMH, KEGG or MetaCyc, so a group may be only a fragment of its pathway.

- ATP + Alpha-D-Ribose 5-phosphate ⇌ AMP + H+ + 5-Phospho-alpha-D-ribose 1-diphosphate in the cytosol. Phosphoribosylpyrophosphate synthetase (EC 2.7.6.1), encoded by k141_82_10.
- ATP + 5-Phospho-alpha-D-ribose 1-diphosphate → Diphosphate + 1-(5-Phosphoribosyl)-ATP in the cytosol. ATP phosphoribosyltransferase (EC 2.4.2.17), encoded by k141_173_72.
- H2O + 1-(5-Phosphoribosyl)-ATP → H+ + Diphosphate + 1-(5-Phosphoribosyl)-AMP in the cytosol. Phosphoribosyl-ATP pyrophosphatase (EC 3.6.1.31), encoded by k141_173_65 or k141_173_71 or k141_273_95.
- H2O + 1-(5-Phosphoribosyl)-AMP → 1-(5-Phosphoribosyl)-5-[(5-phosphoribosylamino)methylideneamino]imidazole-4-carboxamide in the cytosol. Phosphoribosyl-AMP cyclohydrolase (EC 3.5.4.19), encoded by k141_173_65 or k141_173_71.
- 1-(5-Phosphoribosyl)-5-[(5-phosphoribosylamino)methylideneamino]imidazole-4-carboxamide ⇌ 5-[(5-phospho-1-deoxyribulos-1-ylamino)methylideneamino]-1-(5-phosphoribosyl)imidazole-4-carboxamide in the cytosol. 1-(5-phosphoribosyl)-5-[(5-phosphoribosylamino)methylideneamino)imidazole-4-carboxamide isomerase (EC 5.3.1.16), encoded by k141_173_67.
- L-Glutamine + 5-[(5-phospho-1-deoxyribulos-1-ylamino)methylideneamino]-1-(5-phosphoribosyl)imidazole-4-carboxamide → 5-Amino-1-(5-Phospho-D-ribosyl)imidazole-4-carboxamide + D-erythro-1-(Imidazol-4-yl)glycerol 3-phosphate + L-Glutamate + H+ in the cytosol. Imidazole-glycerol-3-phosphate synthase (EC 2.4.2.-, 4.1.3.-), encoded by k141_173_66 or k141_173_68 or (k141_173_66 and k141_173_68).
- D-erythro-1-(Imidazol-4-yl)glycerol 3-phosphate → H2O + 3-(Imidazol-4-yl)-2-oxopropyl phosphate in the cytosol. Imidazoleglycerol-phosphate dehydratase (EC 4.2.1.19), encoded by k141_173_69.
- L-Glutamate + 3-(Imidazol-4-yl)-2-oxopropyl phosphate → 2-Oxoglutarate + L-Histidinol phosphate in the cytosol. Histidinol-phosphate transaminase (EC 2.6.1.9), encoded by k141_173_70 or k141_176_4 or k141_185_27 or k141_273_60.
- H2O + L-Histidinol phosphate → L-Histidinol + Phosphate in the cytosol. Histidinol-phosphatase (EC 3.1.3.15), encoded by k141_173_69 or k141_275_12.
- H2O + L-Histidinol + 2 Nicotinamide adenine dinucleotide → 3 H+ + L-Histidine + 2 Nicotinamide adenine dinucleotide - reduced in the cytosol. Histidinol dehydrogenase, cytosol (EC 1.1.1.23), encoded by k141_173_71.
- L-Histidine → Ammonium + Urocanate in the cytosol. Histidase r (EC 4.3.1.3), no gene assigned.
- H2O + Urocanate → 4-Imidazolone-5-propanoate in the cytosol. Urocanase (EC 4.2.1.49), no gene assigned.
- H2O + L-Histidinol + 2 Nicotinamide adenine dinucleotide → 3 H+ + L-Histidine + 2 Nicotinamide adenine dinucleotide - reduced in the cytosol. Histidinol dehydrogenase (EC 1.1.1.23), encoded by k141_173_71.
- L-Histidinol + Nicotinamide adenine dinucleotide ⇌ H+ + L-histidinal + Nicotinamide adenine dinucleotide - reduced in the cytosol. Histidinol dehydrogenase step (Histidinal forming), encoded by k141_173_71.
- H2O + L-histidinal + Nicotinamide adenine dinucleotide → 2 H+ + L-Histidine + Nicotinamide adenine dinucleotide - reduced in the cytosol. Histidinol dehydrogenase (histidine forming), encoded by k141_173_71.

Genes: k141_173_72, k141_173_71, k141_173_69, k141_275_12, k141_173_70, k141_176_4, k141_185_27, k141_273_60, k141_173_66, k141_173_68, k141_173_65, k141_273_95, k141_173_67, k141_82_10